One subsystem of AGORA 1.03 Ruminococcus sp. SR1/5, a genome-scale metabolic model of Ruminococcus sp. SR1/5: 34 reactions and 25 genes.

reaction | equation | compartment | EC | gene rule | PMID
Cobinamide adenyltransferase | ATP + Cobinamide + H+ ⇌ Adenosyl cobinamide + triphosphate(5-) | cytosol | 2.5.1.17 | 657323.3.peg.1667 or 657323.3.peg.2049 | -
adenosylcobinamide amidohydrolase | adenosyl-cobyric acid + 1-Aminopropan-2-ol ⇌ Adenosyl cobinamide + H2O | cytosol | - | 657323.3.peg.638 | -
Adenosyl cobinamide kinase | Adenosyl cobinamide + ATP → Adenosyl cobinamide phosphate + ADP + H+ | cytosol | 2.7.1.156 | 657323.3.peg.185 | -
Adenosyl cobinamide phosphate guanyltransferase | Adenosyl cobinamide phosphate + GTP + H+ → Adenosine-GDP-cobinamide + Diphosphate | cytosol | 2.7.7.62 | 657323.3.peg.185 | -
Adenosylcobalamin 5-phosphate synthase | Adenosine-GDP-cobinamide + N1-(alpha-D-ribosyl)-5,6-dimethylbenzimidazole → Adenosylcobalamin + GMP + H+ | cytosol | 2.7.8.26 | 657323.3.peg.186 | -
cob(I)alamin adenosyltransferase | ATP + Cob(I)alamin + H+ ⇌ Adenosylcobalamin + triphosphate(5-) | cytosol | 2.5.1.17 | 657323.3.peg.1667 or 657323.3.peg.2049 | -
Adenosyl cobinamide kinase (GTP) | Adenosyl cobinamide + GTP → Adenosyl cobinamide phosphate + GDP + H+ | cytosol | - | 657323.3.peg.185 | -
NADH cobIIalamin oxidoreductase | 2 Cob(I)alamin + H+ + NAD+ ⇌ 2 Cob(II)alamin + NADH | cytosol | - | 657323.3.peg.1672 | -
precorrin-3B C17-methyltransferase | S-Adenosyl-L-methionine + Precorrin 3B → S-Adenosyl-L-homocysteine + 3 H+ + Precorrin 4 | cytosol | 2.1.1.131 | 657323.3.peg.247 and 657323.3.peg.248 | -
precorrin-4 C11-methyltransferase | S-Adenosyl-L-methionine + Precorrin 4 → S-Adenosyl-L-homocysteine + H+ + Precorrin 5 | cytosol | 2.1.1.133 | 657323.3.peg.245 | -
precorrin-6Y C5,15-methyltransferase (decarboxylating) | 2 S-Adenosyl-L-methionine + Precorrin 6B → 2 S-Adenosyl-L-homocysteine + CO2 + 2 H+ + Precorrin 8 | cytosol | 2.1.1.132 | 657323.3.peg.249 | -
precorrin-8X methylmutase | H+ + Precorrin 8 → Hydrogenobyrinate | cytosol | 5.4.99.61 | 657323.3.peg.254 | -
Hydrogenobyrinate  <=> Hydrogenobyrinate a,c diamide | 2 ATP + 2 L-glutamine + H2O + Hydrogenobyrinate → 2 ADP + 2 L-glutamate(1-) + H+ + Hydrogenobyrinate a,c diamide + Diphosphate | cytosol | - | 657323.3.peg.250 | -
alpha-ribazole 5-phosphate phosphatase | N1-(5-Phospho-alpha-D-ribosyl)-5,6-dimethylbenzimidazole + H2O → phosphate + N1-(alpha-D-ribosyl)-5,6-dimethylbenzimidazole | cytosol | 3.1.3.73 | 657323.3.peg.188 or 657323.3.peg.2458 | -
threonine-phosphate decarboxylase | H+ + L-Threonine O-3-phosphate → D-1-Aminopropan-2-ol O-phosphate + CO2 | cytosol | - | 657323.3.peg.2311 or 657323.3.peg.252 | -
adenosylcobinamide-phosphate synthase | adenosyl-cobyric acid + D-1-Aminopropan-2-ol O-phosphate + ATP → Adenosyl cobinamide phosphate + ADP + H+ + phosphate | cytosol | 6.3.1.10 | 657323.3.peg.251 | -
uroporphyrinogen methyltransferase | 2 S-Adenosyl-L-methionine + Uroporphyrinogen III → 2 S-Adenosyl-L-homocysteine + dihydrosirohydrochlorin + H+ | cytosol | 2.1.1.107 | 657323.3.peg.832 and 657323.3.peg.835 | -
precorrin-2 C20-methyltransferase | S-Adenosyl-L-methionine + dihydrosirohydrochlorin → S-Adenosyl-L-homocysteine + H+ + Precorrin 3 A | cytosol | 2.1.1.130 | 657323.3.peg.244 | -
sirohydrochlorin cobaltochelatase | Co2+ + dihydrosirohydrochlorin → cobalt-precorrin 2 + 3 H+ | cytosol | 4.99.1.3 | 657323.3.peg.835 | -
precorrin-2 C20-methyltransferase | S-Adenosyl-L-methionine + cobalt-precorrin 2 → S-Adenosyl-L-homocysteine + cobalt-precorrin 3 + H+ | cytosol | 2.1.1.151 | 657323.3.peg.244 | -
precorrin-3B C17-methyltransferase | S-Adenosyl-L-methionine + cobalt-precorrin 3 → S-Adenosyl-L-homocysteine + cobalt-precorrin 4 | cytosol | 2.1.1.131 | 657323.3.peg.247 and 657323.3.peg.248 | -
precorrin-4 C11-methyltransferase | S-Adenosyl-L-methionine + cobalt-precorrin 4 → S-Adenosyl-L-homocysteine + cobalt-precorrin 5 + H+ | cytosol | 2.1.1.133 | 657323.3.peg.245 | -
precorrin-5 C1-methyltransferase | S-Adenosyl-L-methionine + cobalt-precorrin 5 + H2O → acetaldehyde + S-Adenosyl-L-homocysteine + cobalt-precorrin 6 + H+ | cytosol | 2.1.1.- | 657323.3.peg.243 | -
precorrin-6A reductase | cobalt-precorrin 6 + H+ + NADPH → cobalt-dihydro-precorrin 6 + NADP+ | cytosol | 1.3.1.54 | 657323.3.peg.243 | -
precorrin-6Y C5,15-methyltransferase (decarboxylating) | 2 S-Adenosyl-L-methionine + cobalt-dihydro-precorrin 6 → 2 S-Adenosyl-L-homocysteine + CO2 + cobalt-precorrin 8 + H+ | cytosol | 2.1.1.132 | 657323.3.peg.249 | -
precorrin-8X methylmutase | cobalt-precorrin 8 ⇌ Cobyrinate | cytosol | 5.4.99.60 | 657323.3.peg.254 | -
Cob(II)yrinate a,c-diamide synthase (glutamine-hydrolysing) | 2 ATP + Cobyrinate + 2 L-glutamine + H2O → 2 ADP + Cob(II)yrinate a,c diamide + 2 L-glutamate(1-) + H+ + Diphosphate | cytosol | - | 657323.3.peg.250 | -
cob(II)yrinic acid a,c-diamide reductase | 2 Cob(II)yrinate a,c diamide + NADH → 2 Cob(I)yrinate a,c diamide + H+ + NAD+ | cytosol | - | 657323.3.peg.250 | -
cob(I)yrinic acid a,c-diamide adenosyltransferase | ATP + Cob(I)yrinate a,c diamide + H+ → Adenosyl cobyrinate diamide + triphosphate(5-) | cytosol | 2.5.1.17 | 657323.3.peg.1667 or 657323.3.peg.2049 | -
adenosylcobyric acid synthase (glutamine-hydrolysing) | Adenosyl cobyrinate diamide + 4 ATP + 4 L-glutamine + 4 H2O → adenosyl-cobyric acid + 4 ADP + 4 L-glutamate(1-) + 4 H+ + 4 phosphate | cytosol | 6.3.5.10 | 657323.3.peg.253 | -
adenosylcobinamide-phosphate synthase | adenosyl-cobyric acid + 1-Aminopropan-2-ol + ATP → Adenosyl cobinamide + ADP + H+ + phosphate | cytosol | 6.3.1.10 | 657323.3.peg.251 | -
sirohydrochlorin dehydrogenase (NAD) | dihydrosirohydrochlorin + NAD+ → H+ + NADH + sirohydrochlorin | cytosol | 1.3.1.76 | 657323.3.peg.832 and 657323.3.peg.835 | -
sirohydrochlorin cobaltochelatase, irreversible | Co2+ + sirohydrochlorin → cobalt-precorrin 2 + H+ | cytosol | - | (657323.3.peg.1702 and 657323.3.peg.1703) or 657323.3.peg.837 | -
sirohydrochlorin ferrochelatase | Fe2+ + sirohydrochlorin → 3 H+ + Siroheme | cytosol | 4.99.1.4 | 657323.3.peg.835 | -

Genes: 657323.3.peg.185, 657323.3.peg.638, 657323.3.peg.251, 657323.3.peg.253, 657323.3.peg.186, 657323.3.peg.1667, 657323.3.peg.2049, 657323.3.peg.1672, 657323.3.peg.244, 657323.3.peg.247, 657323.3.peg.248, 657323.3.peg.245, 657323.3.peg.243, 657323.3.peg.249, 657323.3.peg.254, 657323.3.peg.250, 657323.3.peg.188, 657323.3.peg.2458, 657323.3.peg.835, 657323.3.peg.1702, 657323.3.peg.1703, 657323.3.peg.837, 657323.3.peg.832, 657323.3.peg.2311, 657323.3.peg.252

Subsystem: Vitamin B12 metabolism